Transport, Inner Membrane in an organism or community that the file does not name (part 2 of 2)
Subsystem of AA7 (Toepfer-Lab/C7-maize-syncom), a genome-scale metabolic model of an organism or community that the file does not name. It holds 252 reactions and 292 genes.
The model file names no subsystems; reactions are grouped by the subsystem or pathway that their identifiers have in BiGG, VMH, KEGG or MetaCyc, so a group may be only a fragment of its pathway.

137. Phosphatidate transport via ABC system (n-C14:1, periplasm)
   ATP [cytosol] + H2O [cytosol] + 1,2-ditetradec-7-enoyl-sn-glycerol 3-phosphate [cytosol] => ADP [cytosol] + H+ [cytosol] + 1,2-ditetradec-7-enoyl-sn-glycerol 3-phosphate [periplasm] + Phosphate [cytosol]
   Genes: WP_079227135.1 or WP_079228641.1

138. Phosphatidate transport via ABC system (n-C16:0, periplasm)
   ATP [cytosol] + H2O [cytosol] + 1,2-dihexadecanoyl-sn-glycerol 3-phosphate [cytosol] => ADP [cytosol] + H+ [cytosol] + 1,2-dihexadecanoyl-sn-glycerol 3-phosphate [periplasm] + Phosphate [cytosol]
   Genes: WP_079227135.1 or WP_079228641.1 or WP_079229947.1

139. Phosphatidate transport via ABC system (n-C16:1, periplasm)
   ATP [cytosol] + H2O [cytosol] + 1,2-dihexadec-9-enoyl-sn-glycerol 3-phosphate [cytosol] => ADP [cytosol] + H+ [cytosol] + 1,2-dihexadec-9-enoyl-sn-glycerol 3-phosphate [periplasm] + Phosphate [cytosol]
   Genes: WP_079227135.1 or WP_079228641.1 or WP_079229947.1

140. Phosphatidate transport via ABC system (n-C18:0, periplasm)
   ATP [cytosol] + H2O [cytosol] + 1,2-dioctadecanoyl-sn-glycerol 3-phosphate [cytosol] => ADP [cytosol] + H+ [cytosol] + 1,2-dioctadecanoyl-sn-glycerol 3-phosphate [periplasm] + Phosphate [cytosol]
   Genes: WP_079227135.1 or WP_079228641.1 or WP_079229947.1

141. Phosphatidate transport via ABC system (n-C18:1, periplasm)
   ATP [cytosol] + H2O [cytosol] + 1,2-dioctadec-11-enoyl-sn-glycerol 3-phosphate [cytosol] => ADP [cytosol] + H+ [cytosol] + 1,2-dioctadec-11-enoyl-sn-glycerol 3-phosphate [periplasm] + Phosphate [cytosol]
   Genes: WP_079227135.1 or WP_079228641.1 or WP_079229947.1

142. Phosphatidylethanolamine transport via ABC system (n-C16:0, periplasm)
   ATP [cytosol] + H2O [cytosol] + Phosphatidylethanolamine (dihexadecanoyl, n-C16:0) [cytosol] => ADP [cytosol] + H+ [cytosol] + Phosphatidylethanolamine (dihexadecanoyl, n-C16:0) [periplasm] + Phosphate [cytosol]
   Genes: WP_079227135.1 or WP_079228641.1 or WP_079229947.1

143. Phosphatidylethanolamine transport via ABC system (n-C16:1, periplasm)
   ATP [cytosol] + H2O [cytosol] + Phosphatidylethanolamine (dihexadec-9enoyl, n-C16:1) [cytosol] => ADP [cytosol] + H+ [cytosol] + Phosphatidylethanolamine (dihexadec-9enoyl, n-C16:1) [periplasm] + Phosphate [cytosol]
   Genes: WP_079227135.1 or WP_079228641.1 or WP_079229947.1

144. Phosphatidylethanolamine transport via ABC system (n-C18:0, periplasm)
   ATP [cytosol] + H2O [cytosol] + Phosphatidylethanolamine (dioctadecanoyl, n-C18:0) [cytosol] => ADP [cytosol] + H+ [cytosol] + Phosphatidylethanolamine (dioctadecanoyl, n-C18:0) [periplasm] + Phosphate [cytosol]
   Genes: WP_079227135.1 or WP_079228641.1 or WP_079229947.1

145. Phosphatidylethanolamine transport via ABC system (n-C18:1, periplasm)
   ATP [cytosol] + H2O [cytosol] + Phosphatidylethanolamine (dioctadec-11-enoyl, n-C18:1) [cytosol] => ADP [cytosol] + H+ [cytosol] + Phosphatidylethanolamine (dioctadec-11-enoyl, n-C18:1) [periplasm] + Phosphate [cytosol]
   Genes: WP_079227135.1 or WP_079228641.1 or WP_079229947.1

146. Phosphatidylglycerol transport via ABC system (n-C12:0, periplasm)
   ATP [cytosol] + H2O [cytosol] + Phosphatidylglycerol (didodecanoyl, n-C12:0) [cytosol] => ADP [cytosol] + H+ [cytosol] + Phosphatidylglycerol (didodecanoyl, n-C12:0) [periplasm] + Phosphate [cytosol]
   Genes: WP_079227135.1 or WP_079228641.1 or WP_079229947.1

147. Phosphatidylglycerol transport via ABC system (n-C14:0, periplasm)
   ATP [cytosol] + H2O [cytosol] + Phosphatidylglycerol (ditetradecanoyl, n-C14:0) [cytosol] => ADP [cytosol] + H+ [cytosol] + Phosphatidylglycerol (ditetradecanoyl, n-C14:0) [periplasm] + Phosphate [cytosol]
   Genes: WP_079227135.1 or WP_079228641.1 or WP_079229947.1

148. Phosphatidylglycerol transport via ABC system (n-C14:1, periplasm)
   ATP [cytosol] + H2O [cytosol] + Phosphatidylglycerol (ditetradec-7-enoyl, n-C14:1) [cytosol] => ADP [cytosol] + H+ [cytosol] + Phosphatidylglycerol (ditetradec-7-enoyl, n-C14:1) [periplasm] + Phosphate [cytosol]
   Genes: WP_079227135.1 or WP_079228641.1 or WP_079229947.1

149. Phosphatidylglycerol transport via ABC system (n-C16:0, periplasm)
   ATP [cytosol] + H2O [cytosol] + Phosphatidylglycerol (dihexadecanoyl, n-C16:0) [cytosol] => ADP [cytosol] + H+ [cytosol] + Phosphatidylglycerol (dihexadecanoyl, n-C16:0) [periplasm] + Phosphate [cytosol]
   Genes: WP_079227135.1 or WP_079228641.1 or WP_079229947.1

150. Phosphatidylglycerol transport via ABC system (n-C16:1, periplasm)
   ATP [cytosol] + H2O [cytosol] + Phosphatidylglycerol (dihexadec-9-enoyl, n-C16:1) [cytosol] => ADP [cytosol] + H+ [cytosol] + Phosphatidylglycerol (dihexadec-9-enoyl, n-C16:1) [periplasm] + Phosphate [cytosol]
   Genes: WP_079227135.1 or WP_079228641.1 or WP_079229947.1

151. Phosphatidylglycerol transport via ABC system (n-C18:0, periplasm)
   ATP [cytosol] + H2O [cytosol] + Phosphatidylglycerol (dioctadecanoyl, n-C18:0) [cytosol] => ADP [cytosol] + H+ [cytosol] + Phosphatidylglycerol (dioctadecanoyl, n-C18:0) [periplasm] + Phosphate [cytosol]
   Genes: WP_079227135.1 or WP_079228641.1 or WP_079229947.1

152. Phosphatidylglycerol transport via ABC system (n-C18:1, periplasm)
   ATP [cytosol] + H2O [cytosol] + Phosphatidylglycerol (dioctadec-11-enoyl, n-C18:1) [cytosol] => ADP [cytosol] + H+ [cytosol] + Phosphatidylglycerol (dioctadec-11-enoyl, n-C18:1) [periplasm] + Phosphate [cytosol]
   Genes: WP_079227135.1 or WP_079228641.1 or WP_079229947.1

153. Phosphatidylglycerophosphate transport via ABC system (n-C12:0, periplasm)
   ATP [cytosol] + H2O [cytosol] + Phosphatidylglycerophosphate (didodecanoyl, n-C12:0) [cytosol] => ADP [cytosol] + H+ [cytosol] + Phosphatidylglycerophosphate (didodecanoyl, n-C12:0) [periplasm] + Phosphate [cytosol]
   Genes: WP_079227135.1 or WP_079228641.1 or WP_079229947.1

154. Phosphatidylglycerophosphate transport via ABC system (n-C14:0, periplasm)
   ATP [cytosol] + H2O [cytosol] + Phosphatidylglycerophosphate (ditetradecanoyl, n-C14:0) [cytosol] => ADP [cytosol] + H+ [cytosol] + Phosphatidylglycerophosphate (ditetradecanoyl, n-C14:0) [periplasm] + Phosphate [cytosol]
   Genes: WP_079227135.1 or WP_079228641.1 or WP_079229947.1

155. Phosphatidylglycerophosphate transport via ABC system (n-C14:1, periplasm)
   ATP [cytosol] + H2O [cytosol] + Phosphatidylglycerophosphate (ditetradec-7-enoyl, n-C14:1) [cytosol] => ADP [cytosol] + H+ [cytosol] + Phosphatidylglycerophosphate (ditetradec-7-enoyl, n-C14:1) [periplasm] + Phosphate [cytosol]
   Genes: WP_079227135.1 or WP_079228641.1 or WP_079229947.1

156. Phosphatidylglycerophosphate transport via ABC system (n-C16:0, periplasm)
   ATP [cytosol] + H2O [cytosol] + Phosphatidylglycerophosphate (dihexadecanoyl, n-C16:0) [cytosol] => ADP [cytosol] + H+ [cytosol] + Phosphatidylglycerophosphate (dihexadecanoyl, n-C16:0) [periplasm] + Phosphate [cytosol]
   Genes: WP_079227135.1 or WP_079228641.1 or WP_079229947.1

157. Phosphatidylglycerophosphate transport via ABC system (n-C16:1, periplasm)
   ATP [cytosol] + H2O [cytosol] + Phosphatidylglycerophosphate (dihexadec-9-enoyl, n-C16:1) [cytosol] => ADP [cytosol] + H+ [cytosol] + Phosphatidylglycerophosphate (dihexadec-9-enoyl, n-C16:1) [periplasm] + Phosphate [cytosol]
   Genes: WP_079227135.1 or WP_079228641.1 or WP_079229947.1

158. Phosphatidylglycerophosphate transport via ABC system (n-C18:0, periplasm)
   ATP [cytosol] + H2O [cytosol] + Phosphatidylglycerophosphate (dioctadecanoyl, n-C18:0) [cytosol] => ADP [cytosol] + H+ [cytosol] + Phosphatidylglycerophosphate (dioctadecanoyl, n-C18:0) [periplasm] + Phosphate [cytosol]
   Genes: WP_079227135.1 or WP_079228641.1 or WP_079229947.1

159. Phosphatidylglycerophosphate transport via ABC system (n-C18:1, periplasm)
   ATP [cytosol] + H2O [cytosol] + Phosphatidylglycerophosphate (dioctadec-11-enoyl, n-C18:1) [cytosol] => ADP [cytosol] + H+ [cytosol] + Phosphatidylglycerophosphate (dioctadec-11-enoyl, n-C18:1) [periplasm] + Phosphate [cytosol]
   Genes: WP_079227135.1 or WP_079228641.1 or WP_079229947.1

160. Phosphate transport in via three Na+ symporter (periplasm)
   3 Sodium [periplasm] + Phosphate [periplasm] => 3 Sodium [cytosol] + Phosphate [cytosol]
   Genes: WP_079230192.1

161. Pantothenate sodium symporter (periplasm)
   Sodium [periplasm] + (R)-Pantothenate [periplasm] => Sodium [cytosol] + (R)-Pantothenate [cytosol]
   Genes: WP_079229235.1

162. H+/Propionate symporter (periplasm)
   H+ [periplasm] + Propionate (n-C3:0) [periplasm] => H+ [cytosol] + Propionate (n-C3:0) [cytosol]

163. L-Prolinylglycine (Pro-Gly) transport via ABC system (periplasm)
   ATP [cytosol] + H2O [cytosol] + L-Prolinylglycine [periplasm] => ADP [cytosol] + H+ [cytosol] + Phosphate [cytosol] + L-Prolinylglycine [cytosol]
   Genes: WP_079230519.1 or (WP_027920247.1 and WP_027920250.1 and WP_079229625.1 and WP_079229629.1 and WP_079229630.1) or (WP_027920247.1 and WP_027920250.1 and WP_079229626.1 and WP_079229629.1 and WP_079229630.1) or (WP_027920247.1 and WP_027920250.1 and WP_079229628.1 and WP_079229629.1 and WP_079229630.1)

164. L-proline transport via ABC system (periplasm)
   ATP [cytosol] + H2O [cytosol] + L-Proline [periplasm] => ADP [cytosol] + H+ [cytosol] + Phosphate [cytosol] + L-Proline [cytosol]
   Genes: WP_079227653.1 or WP_079227940.1 or (WP_027920258.1 and WP_079229636.1 and WP_079229637.1) or (WP_060485333.1 and WP_079229636.1 and WP_079229637.1) or (WP_079227735.1 and WP_079228022.1 and WP_079228113.1) or (WP_079228022.1 and WP_079228023.1 and WP_079228113.1) or (WP_079228022.1 and WP_079228112.1 and WP_079228113.1) or (WP_027918029.1 and WP_027918032.1 and WP_079226616.1 and WP_079226617.1)

165. L-proline reversible transport via proton symport (periplasm)
   H+ [periplasm] + L-Proline [periplasm] => H+ [cytosol] + L-Proline [cytosol]
   Genes: WP_079226763.1 or WP_079227787.1 or WP_079230011.1 or WP_079230303.1

166. Na+/Proline-L symporter (periplasm)
   Sodium [periplasm] + L-Proline [periplasm] => Sodium [cytosol] + L-Proline [cytosol]
   Genes: WP_079229955.1

167. Putrescine transport via ABC system (periplasm), EC 3.6.3.31
   ATP [cytosol] + H2O [cytosol] + Putrescine [periplasm] => ADP [cytosol] + H+ [cytosol] + Phosphate [cytosol] + Putrescine [cytosol]
   Genes: WP_079228312.1 or WP_079228805.1 or WP_079229497.1 or (WP_079229497.1 and WP_079229500.1) or (WP_079229497.1 and WP_079229499.1 and WP_079229500.1) or (WP_027917450.1 and WP_079226327.1 and WP_079226328.1 and WP_079226329.1) or (WP_027920895.1 and WP_079230127.1 and WP_079230129.1 and WP_192858731.1) or (WP_079228007.1 and WP_079230127.1 and WP_079230129.1 and WP_192858731.1) or (WP_079229634.1 and WP_079230127.1 and WP_079230129.1 and WP_192858731.1) or (WP_079230127.1 and WP_079230129.1 and WP_079230130.1 and WP_192858731.1) or (WP_079230127.1 and WP_079230129.1 and WP_079230292.1 and WP_192858731.1)

168. Putrescine transport in via proton symport
   H+ [periplasm] + Putrescine [periplasm] => H+ [cytosol] + Putrescine [cytosol]
   Genes: WP_079227425.1 or WP_079228203.1 or WP_079229337.1

169. Pyruvate reversible transport via proton symport (periplasm)
   H+ [periplasm] + Pyruvate [periplasm] => H+ [cytosol] + Pyruvate [cytosol]

170. P methyltoluene passive diffusion
   P-methyltoluene [periplasm] => P-methyltoluene [cytosol]

171. Quinateproton symport transport
   H+ [periplasm] + Quinate [periplasm] => H+ [cytosol] + Quinate [cytosol]
   Genes: WP_079227607.1

172. R 3 Hydroxyphenyl acid transport diffusion C50   periplasm
   3 Hydroxy 5 phenylpentanoic acic [periplasm] <=> 3 Hydroxy 5 phenylpentanoic acic [cytosol]

173. D-ribose transport via ABC system (periplasm), EC 3.6.3.17
   ATP [cytosol] + H2O [cytosol] + D-Ribose [periplasm] => ADP [cytosol] + H+ [cytosol] + Phosphate [cytosol] + D-Ribose [cytosol]
   Genes: WP_079228312.1 or WP_192858656.1 or (WP_079227478.1 and WP_192858656.1) or (WP_079228842.1 and WP_192858656.1) or (WP_079228840.1 and WP_079228843.1 and WP_079228844.1 and WP_079228845.1)

174. Salmochelin S4 transport via ABC system periplasm
   ATP [cytosol] + H2O [cytosol] + Salmochelin-S4 [cytosol] => ADP [cytosol] + H+ [cytosol] + Phosphate [cytosol] + Salmochelin-S4 [periplasm]
   Genes: WP_079229678.1

175. Shikimate transport in via proton symport (periplasm)
   H+ [periplasm] + Shikimate [periplasm] => H+ [cytosol] + Shikimate [cytosol]
   Genes: WP_079227607.1 or WP_079228683.1

176. Sulfite transport via ABC system (periplasm)
   ATP [cytosol] + H2O [cytosol] + Sulfite [periplasm] => ADP [cytosol] + H+ [cytosol] + Phosphate [cytosol] + Sulfite [cytosol]
   Genes: WP_079228139.1 or (WP_027920903.1 and WP_027920904.1 and WP_079229087.1 and WP_079230119.1) or (WP_027920903.1 and WP_027920904.1 and WP_079230119.1 and WP_079230120.1)

177. Sulfate transport via sodium symport
   Sodium [periplasm] + Sulfate [periplasm] => Sodium [cytosol] + Sulfate [cytosol]
   Genes: WP_079228879.1

178. Succinate transport via diffusion in (periplasm)
   Succinate [periplasm] <=> Succinate [cytosol]

179. Succinate transport via proton symport (2 H) (periplasm)
   2 H+ [periplasm] + Succinate [periplasm] => 2 H+ [cytosol] + Succinate [cytosol]
   Genes: WP_027918064.1 or WP_079227202.1 or WP_079228398.1

180. Sulfoacetate transport via ABC system (periplasm)
   ATP [cytosol] + H2O [cytosol] + Sulfoacetate [periplasm] => ADP [cytosol] + H+ [cytosol] + Phosphate [cytosol] + Sulfoacetate [cytosol]
   Genes: WP_079228400.1 or (WP_079228400.1 and WP_079228401.1) or (WP_079228401.1 and WP_079228402.1) or (WP_079230167.1 and WP_079230168.1) or (WP_027917620.1 and WP_027917621.1 and WP_079230424.1) or (WP_027917626.1 and WP_079230420.1 and WP_079230421.1)

181. Taurine transport via ABC system (periplasm), EC 3.6.3.36
   ATP [cytosol] + H2O [cytosol] + Taurine [periplasm] => ADP [cytosol] + H+ [cytosol] + Phosphate [cytosol] + Taurine [cytosol]
   Genes: (WP_079230167.1 and WP_079230168.1) or (WP_027917620.1 and WP_027917621.1 and WP_079230424.1) or (WP_027917626.1 and WP_079230420.1 and WP_079230421.1)

182. Thiocyanate transport via diffusion  periplasm to periplasm
   Thiocyanate [periplasm] <=> Thiocyanate [cytosol]
   Genes: none (spontaneous)

183. Thymine transport out via proton antiport  periplasm
   H+ [periplasm] + Thymine [periplasm] => H+ [cytosol] + Thymine [cytosol]
   Genes: WP_079227278.1

184. Trinitrotoluene transport via diffusion  periplasm to cytosol  irreversible
   2 4 6 Trinitrotoluene [periplasm] => 2 4 6 Trinitrotoluene [cytosol]

185. Toluene transport in via proton symport
   H+ [periplasm] + Toluene [periplasm] => H+ [cytosol] + Toluene [cytosol]

186. Tetracycline transport
   H+ [periplasm] + Tetracycline [periplasm] => H+ [cytosol] + Tetracycline [cytosol]

187. Uracil transport in via proton symport (periplasm)
   H+ [periplasm] + Uracil [periplasm] => H+ [cytosol] + Uracil [cytosol]
   Genes: WP_027918408.1 or WP_079227318.1 or WP_079229073.1 or WP_079229738.1

188. Urea reversible transport via proton symport  2 H
   2 H+ [periplasm] + Urea [periplasm] => 2 H+ [cytosol] + Urea [cytosol]
   Genes: WP_079229085.1

189. Urea transport via facilitate diffusion (periplasm)
   Urea [periplasm] <=> Urea [cytosol]
   Genes: WP_079226776.1

190. L-valine transport via ABC system (periplasm)
   ATP [cytosol] + H2O [cytosol] + L-Valine [periplasm] => ADP [cytosol] + H+ [cytosol] + Phosphate [cytosol] + L-Valine [cytosol]
   Genes: WP_079227940.1 or (WP_027918029.1 and WP_027918032.1 and WP_079226616.1 and WP_079226617.1) or (WP_003254879.1 and WP_008097486.1 and WP_027918932.1 and WP_079226814.1 and WP_079226815.1) or (WP_027920768.1 and WP_054887845.1 and WP_079229898.1 and WP_079229899.1 and WP_079229900.1)

191. L-valine reversible transport via proton symport (periplasm)
   H+ [periplasm] + L-Valine [periplasm] => H+ [cytosol] + L-Valine [cytosol]
   Genes: WP_079229002.1

192. Vanillateproton symport transport
   H+ [periplasm] + Vanillate [periplasm] => H+ [cytosol] + Vanillate [cytosol]
   Genes: WP_237772802.1

193. Xanthine transport in via proton symport (periplasm)
   H+ [periplasm] + Xanthine [periplasm] => H+ [cytosol] + Xanthine [cytosol]
   Genes: WP_027918408.1 or WP_079227318.1 or WP_079229073.1 or WP_079229738.1

194. Xanthine reversible transport (periplasm)
   Xanthine [periplasm] <=> Xanthine [cytosol]

195. Zinc transport out via antiport (periplasm)
   H+ [periplasm] + Potassium [periplasm] + Zinc [cytosol] => H+ [cytosol] + Potassium [cytosol] + Zinc [periplasm]
   Genes: WP_079226513.1 or WP_079226662.1 or (WP_079226662.1 and WP_079230121.1)

196. 4-hydroxybenzoate transport out via antiporter
   4-Hydroxybenzoate [cytosol] + H+ [periplasm] => 4-Hydroxybenzoate [periplasm] + H+ [cytosol]
   Genes: WP_079226824.1 and WP_079226825.1

197. UHBZ1t LPAREN pp RPAREN
   4-Hydroxybenzoate [periplasm] + H+ [periplasm] => 4-Hydroxybenzoate [cytosol] + H+ [cytosol]
   Genes: WP_079226694.1

198. L-arabinose transport via ABC system (periplasm), EC 3.6.3.17
   L-Arabinose [periplasm] + ATP [cytosol] + H2O [cytosol] => ADP [cytosol] + L-Arabinose [cytosol] + H+ [cytosol] + Phosphate [cytosol]
   Genes: WP_192858656.1

199. L-arabinose transport via proton antiport (periplasm)
   L-Arabinose [cytosol] + H+ [periplasm] => L-Arabinose [periplasm] + H+ [cytosol]
   Genes: WP_079227493.1 or WP_079227529.1 or WP_079228781.1 or WP_079230513.1

200. L-arabinose transport via proton symport (periplasm)
   L-Arabinose [periplasm] + H+ [periplasm] => L-Arabinose [cytosol] + H+ [cytosol]
   Genes: WP_079227463.1

201. Arginine/ornithine antiporter (periplasm)
   L-Arginine [periplasm] + Ornithine [cytosol] <=> L-Arginine [cytosol] + Ornithine [periplasm]
   Genes: WP_027920176.1 or WP_079229569.1

202. L-arginine transport out via proton antiport (cytoplasm to periplasm)
   L-Arginine [cytosol] + H+ [periplasm] => L-Arginine [periplasm] + H+ [cytosol]
   Genes: WP_027917959.1

203. L-arginine transport via ABC system (periplasm), EC 3.6.3.21
   L-Arginine [periplasm] + ATP [cytosol] + H2O [cytosol] => ADP [cytosol] + L-Arginine [cytosol] + H+ [cytosol] + Phosphate [cytosol]
   Genes: WP_060509796.1 or WP_079229963.1 or (WP_027918029.1 and WP_027918032.1 and WP_079226616.1 and WP_079226617.1) or (WP_027921087.1 and WP_027921088.1 and WP_027921089.1 and WP_027921090.1)

204. L lysine transport in via proton symport  periplasm
   L-Arginine [periplasm] + H+ [periplasm] => L-Arginine [cytosol] + H+ [cytosol]
   Genes: WP_079228581.1

205. Ornithine transport via ABC system (periplasm), EC 3.6.3.21
   ATP [cytosol] + H2O [cytosol] + Ornithine [periplasm] => ADP [cytosol] + H+ [cytosol] + Ornithine [cytosol] + Phosphate [cytosol]
   Genes: (WP_027917578.1 and WP_079226222.1 and WP_079230456.1 and WP_079230457.1) or (WP_027921087.1 and WP_027921088.1 and WP_027921089.1 and WP_027921090.1)

206. Choline transport via ABC system (periplasm)
   ATP [cytosol] + Choline [periplasm] + H2O [cytosol] => ADP [cytosol] + Choline [cytosol] + H+ [cytosol] + Phosphate [cytosol]
   Genes: (WP_027917566.1 and WP_079226231.1 and WP_177408542.1) or (WP_027920258.1 and WP_079229636.1 and WP_079229637.1) or (WP_060485333.1 and WP_079229636.1 and WP_079229637.1)

207. Choline transport via proton antiport (periplasm)
   Choline [cytosol] + H+ [periplasm] => Choline [periplasm] + H+ [cytosol]
   Genes: WP_079229942.1

208. Choline transport via proton symport (periplasm)
   Choline [periplasm] + H+ [periplasm] => Choline [cytosol] + H+ [cytosol]
   Genes: WP_079228435.1 or WP_079228590.1

209. Choline  sodium cotransport
   Choline [periplasm] + Sodium [periplasm] => Choline [cytosol] + Sodium [cytosol]
   Genes: WP_079228108.1 or WP_079228628.1 or WP_192858735.1 or WP_237772801.1

210. D-carnitine transport via ABC system (periplasm)
   ATP [cytosol] + D-Carnitine [periplasm] + H2O [cytosol] => ADP [cytosol] + D-Carnitine [cytosol] + H+ [cytosol] + Phosphate [cytosol]
   Genes: (WP_079227735.1 and WP_079228022.1 and WP_079228113.1) or (WP_079228022.1 and WP_079228023.1 and WP_079228113.1) or (WP_079228022.1 and WP_079228112.1 and WP_079228113.1)

211. L-carnitine/D-carnitine antiporter (periplasm)
   D-Carnitine [cytosol] + L-Carnitine [periplasm] => D-Carnitine [periplasm] + L-Carnitine [cytosol]

212. D-carnitine outward transport (H+ antiport)
   D-Carnitine [periplasm] + H+ [periplasm] => D-Carnitine [cytosol] + H+ [cytosol]
   Genes: WP_079227787.1 or WP_079230303.1

213. L-cysteine export via ABC system (cytoplasm to periplasm), EC 3.6.3.21
   ATP [cytosol] + L-Cysteine [cytosol] + H2O [cytosol] => ADP [cytosol] + L-Cysteine [periplasm] + H+ [cytosol] + Phosphate [cytosol]
   Genes: WP_079229678.1 or WP_079230173.1 or WP_152031635.1

214. L-cysteine uptake via ABC system (periplasm), EC 3.6.3.21
   ATP [cytosol] + L-Cysteine [periplasm] + H2O [cytosol] => ADP [cytosol] + L-Cysteine [cytosol] + H+ [cytosol] + Phosphate [cytosol]
   Genes: (WP_027917633.1 and WP_079230416.1 and WP_079230417.1) or (WP_060509796.1 and WP_079227782.1 and WP_237772765.1)

215. L-cysteine export via facilitated transport
   L-Cysteine [cytosol] => L-Cysteine [periplasm]
   Genes: WP_079226428.1 or WP_079227836.1 or WP_079229277.1 or WP_152031538.1

216. D-arabinose transport via ABC system (periplasm)
   D Arabinose [periplasm] + ATP [cytosol] + H2O [cytosol] => ADP [cytosol] + D Arabinose [cytosol] + H+ [cytosol] + Phosphate [cytosol]
   Genes: WP_192858656.1

217. D-arabinose transport via proton antiport (periplasm)
   D Arabinose [cytosol] + H+ [periplasm] => D Arabinose [periplasm] + H+ [cytosol]
   Genes: WP_079227493.1 or WP_079228781.1

218. Iron (II) transport via ABC system (GTP) (periplasm)
   Fe2+ [periplasm] + GTP [cytosol] + H2O [cytosol] => Fe2+ [cytosol] + GDP [cytosol] + H+ [cytosol] + Phosphate [cytosol]
   Genes: WP_027918298.1 or WP_079230083.1

219. Iron(II) transport out via antiport (periplasm)
   Fe2+ [cytosol] + H+ [periplasm] + Potassium [periplasm] => Fe2+ [periplasm] + H+ [cytosol] + Potassium [cytosol]
   Genes: WP_079226662.1 or (WP_079226662.1 and WP_079230121.1)

220. Formate transport via proton symport (uptake only, periplasm)
   Formate [periplasm] + H+ [periplasm] => Formate [cytosol] + H+ [cytosol]
   Genes: WP_079226832.1

221. Oxalate:Formate antiporter (periplasm)
   Formate [cytosol] + Oxalate [periplasm] <=> Formate [periplasm] + Oxalate [cytosol]
   Genes: WP_079226891.1

222. Glycine betaine transport via ABC system (periplasm)
   ATP [cytosol] + Glycine betaine [periplasm] + H2O [cytosol] => ADP [cytosol] + Glycine betaine [cytosol] + H+ [cytosol] + Phosphate [cytosol]
   Genes: (WP_027917566.1 and WP_079226231.1 and WP_177408542.1) or (WP_027917566.1 and WP_079226930.1 and WP_177408542.1) or (WP_027920258.1 and WP_079229636.1 and WP_079229637.1) or (WP_060485333.1 and WP_079229636.1 and WP_079229637.1) or (WP_079228022.1 and WP_079228112.1 and WP_079228113.1)

223. Glycine betaine transport via proton antiport (periplasm)
   Glycine betaine [cytosol] + H+ [periplasm] => Glycine betaine [periplasm] + H+ [cytosol]
   Genes: WP_079229942.1

224. Glycine betaine transport via proton symport (periplasm)
   Glycine betaine [periplasm] + H+ [periplasm] => Glycine betaine [cytosol] + H+ [cytosol]
   Genes: WP_079227787.1 or WP_079228590.1

225. Betaine transport  sodium symport
   Glycine betaine [periplasm] + Sodium [periplasm] => Glycine betaine [cytosol] + Sodium [cytosol]
   Genes: WP_079228108.1 or WP_079228628.1 or WP_192858735.1 or WP_237772801.1

226. Glutathione export via ABC system (cytoplasm to periplasm)
   ATP [cytosol] + Reduced glutathione [cytosol] + H2O [cytosol] => ADP [cytosol] + Reduced glutathione [periplasm] + H+ [cytosol] + Phosphate [cytosol]
   Genes: WP_079226944.1 or WP_079229678.1 or WP_079230173.1 or WP_152031635.1

227. Reduced glutathione via ABC system (periplasm)
   ATP [cytosol] + Reduced glutathione [periplasm] + H2O [cytosol] => ADP [cytosol] + Reduced glutathione [cytosol] + H+ [cytosol] + Phosphate [cytosol]
   Genes: (WP_079227640.1 and WP_079228572.1 and WP_416171821.1) or (WP_079227645.1 and WP_079228572.1 and WP_416171821.1) or (WP_079227639.1 and WP_079227645.1 and WP_079228572.1 and WP_416171821.1)

228. L-leucine transport via ABC system (periplasm)
   ATP [cytosol] + H2O [cytosol] + L-Leucine [periplasm] => ADP [cytosol] + H+ [cytosol] + L-Leucine [cytosol] + Phosphate [cytosol]
   Genes: WP_079227940.1 or (WP_027918029.1 and WP_027918032.1 and WP_079226616.1 and WP_079226617.1) or (WP_003254879.1 and WP_008097486.1 and WP_027918932.1 and WP_079226814.1 and WP_079226815.1) or (WP_027920768.1 and WP_054887845.1 and WP_079229898.1 and WP_079229899.1 and WP_079229900.1)

229. L-leucine transport out via proton antiport (periplasm)
   H+ [periplasm] + L-Leucine [cytosol] => H+ [cytosol] + L-Leucine [periplasm]
   Genes: WP_079228445.1

230. L-leucine reversible transport via proton symport (periplasm)
   H+ [periplasm] + L-Leucine [periplasm] => H+ [cytosol] + L-Leucine [cytosol]
   Genes: WP_079229002.1

231. L-lysine transport via ABC system (periplasm), EC 3.6.3.21
   ATP [cytosol] + H2O [cytosol] + L-Lysine [periplasm] => ADP [cytosol] + H+ [cytosol] + L-Lysine [cytosol] + Phosphate [cytosol]
   Genes: WP_060509796.1 or (WP_027917578.1 and WP_079226222.1 and WP_079230456.1 and WP_079230457.1) or (WP_027921087.1 and WP_027921088.1 and WP_027921089.1 and WP_027921090.1) or (WP_060485113.1 and WP_079228363.1 and WP_079228364.1 and WP_079228366.1)

232. L-lysine transport out via proton antiport (cytoplasm to periplasm)
   H+ [periplasm] + L-Lysine [cytosol] => H+ [cytosol] + L-Lysine [periplasm]
   Genes: WP_027917959.1 or WP_079229774.1

233. Melibiose transport in via symport (periplasm)
   H+ [periplasm] + Melibiose [periplasm] => H+ [cytosol] + Melibiose [cytosol]

234. Melibiose transport in via antiport (periplasm)
   H+ [periplasm] + Melibiose [cytosol] => H+ [cytosol] + Melibiose [periplasm]
   Genes: WP_079227493.1 or WP_079227529.1 or WP_079228781.1 or WP_079230513.1

235. L-methionine transport via ABC system (periplasm)
   ATP [cytosol] + H2O [cytosol] + L-Methionine [periplasm] => ADP [cytosol] + H+ [cytosol] + L-Methionine [cytosol] + Phosphate [cytosol]
   Genes: WP_012274659.1 or (WP_079230214.1 and WP_079230215.1 and WP_079230216.1) or (WP_079230410.1 and WP_079230411.1 and WP_079230412.1) or (WP_027918029.1 and WP_027918032.1 and WP_079226616.1 and WP_079226617.1)

236. L-methionine tranport out via proton antiport (periplasm)
   H+ [periplasm] + L-Methionine [cytosol] => H+ [cytosol] + L-Methionine [periplasm]
   Genes: WP_079228445.1

237. Protoheme transport via ABC system  periplasm to cytosol
   ATP [cytosol] + H2O [cytosol] + Protoheme [periplasm] => ADP [cytosol] + H+ [cytosol] + Protoheme [cytosol] + Phosphate [cytosol]
   Genes: WP_079226493.1 and WP_079226495.1 and WP_079226496.1 and WP_192858707.1

238. Protoheme transport via ABC system (periplasm), EC 3.6.3.41
   ATP [cytosol] + H2O [cytosol] + Protoheme [cytosol] => ADP [cytosol] + H+ [cytosol] + Protoheme [periplasm] + Phosphate [cytosol]
   Genes: WP_027921214.1 or (WP_008096270.1 and WP_079229105.1 and WP_079230587.1)

239. L-phenylalanine reversible transport via proton symport (periplasm)
   H+ [periplasm] + L-Phenylalanine [periplasm] => H+ [cytosol] + L-Phenylalanine [cytosol]
   Genes: WP_079227796.1 or WP_079229207.1 or WP_079229622.1 or WP_192858666.1

240. L-phenylalanine transport out (periplasm)
   L-Phenylalanine [cytosol] => L-Phenylalanine [periplasm]
   Genes: WP_079227796.1

241. L-serine reversible transport via proton symport (periplasm)
   H+ [periplasm] + L-Serine [periplasm] => H+ [cytosol] + L-Serine [cytosol]
   Genes: WP_079228359.1

242. L-serine export via facilitated transport
   L-Serine [cytosol] => L-Serine [periplasm]
   Genes: WP_079229277.1

243. L-serine via sodium symport (periplasm)
   Sodium [periplasm] + L-Serine [periplasm] => Sodium [cytosol] + L-Serine [cytosol]
   Genes: WP_079228852.1

244. Spermidine transport via ABC system (periplasm), EC 3.6.3.31
   ATP [cytosol] + H2O [cytosol] + Spermidine [periplasm] => ADP [cytosol] + H+ [cytosol] + Phosphate [cytosol] + Spermidine [cytosol]
   Genes: WP_079228312.1 or WP_079229497.1 or (WP_079229497.1 and WP_079229500.1) or (WP_079229497.1 and WP_079229499.1 and WP_079229500.1) or (WP_027917450.1 and WP_079226327.1 and WP_079226328.1 and WP_079226329.1)

245. Spermidine transport out via proton antiport (periplasm)
   H+ [periplasm] + Spermidine [cytosol] => H+ [cytosol] + Spermidine [periplasm]
   Genes: WP_054900524.1

246. L-threonine transport via ABC system (periplasm)
   ATP [cytosol] + H2O [cytosol] + L-Threonine [periplasm] => ADP [cytosol] + H+ [cytosol] + Phosphate [cytosol] + L-Threonine [cytosol]
   Genes: WP_003254879.1 and WP_008097486.1 and WP_027918932.1 and WP_079226814.1 and WP_079226815.1

247. L-threonine efflux transport via proton antiport (periplasm)
   H+ [periplasm] + L-Threonine [cytosol] => H+ [cytosol] + L-Threonine [periplasm]
   Genes: WP_079228261.1 or WP_079228939.1 or WP_079229263.1

248. L-threonine  via sodium symport (periplasm)
   Sodium [periplasm] + L-Threonine [periplasm] => Sodium [cytosol] + L-Threonine [cytosol]
   Genes: WP_079228852.1

249. L-tryptophan reversible transport via proton symport (periplasm)
   H+ [periplasm] + L-Tryptophan [periplasm] => H+ [cytosol] + L-Tryptophan [cytosol]
   Genes: WP_079227796.1 or WP_079229207.1 or WP_079229622.1

250. L-tryptophan transport out (periplasm)
   L-Tryptophan [cytosol] => L-Tryptophan [periplasm]
   Genes: WP_079227796.1

251. L-tyrosine reversible transport via proton symport (periplasm)
   H+ [periplasm] + L-Tyrosine [periplasm] => H+ [cytosol] + L-Tyrosine [cytosol]
   Genes: WP_079227796.1 or WP_079229207.1 or WP_079229622.1 or WP_192858666.1

252. L-tyrosine transport out (periplasm)
   L-Tyrosine [cytosol] => L-Tyrosine [periplasm]
   Genes: WP_079227796.1